One subsystem of filtered-Reactions.tbl (DriesClose/Validation-PaRMMoSaHN), a genome-scale metabolic model of an organism or community that the file does not name: 3 reactions and 1 gene.

1. (2R,3S)-3-methylmalate:NAD+ oxidoreductase, EC 1.1.1.85
   NAD + D-erythro-3-Methylmalate → CO2 + NADH + 2-Oxobutyrate  (cytosol)
   Genes: KDHFCO_06725
   KEGG R00994; MetaNetX MNXR106779

2. 3-Isopropylmalate:NAD+ oxidoreductase, EC 1.1.1.85
   NAD + 3-Isopropylmalate ⇌ H+ + NADH + 2-isopropyl-3-oxosuccinate  (cytosol)
   Genes: KDHFCO_06725
   KEGG R04426; MetaNetX MNXR100878

3. 3-isopropylmalate dehydrogenase, EC 1.1.1.85
   NAD + 3-Isopropylmalate → CO2 + NADH + 4MOP  (cytosol)
   Genes: KDHFCO_06725
   KEGG R10052; MetaNetX MNXR113436

Subsystem: aliphatic glucosinolate biosynthesis, side chain elongation cycle